AGORA2 Streptococcus pneumoniae GA19923: Heme synthesis
Organism: Streptococcus pneumoniae GA19923
7 reactions and 2 genes.

1. Ferrochelatase, Cytosol (FCLTc)
   Fe2+ + Protoporphyrin -> 2 H+ + Protoheme  (cytosol)
   Genes: CN68_RS08800

2. glutamate-1-semialdehyde aminotransferase (G1SAT), EC 5.4.3.8
   L-Glutamate 1-semialdehyde <-> 5-Amino-4-oxopentanoate  (cytosol)

3. Porphobilinogen Synthase (PPBNGS), EC 4.2.1.24
   2 5-Amino-4-oxopentanoate -> 2 H2O + H+ + Porphobilinogen  (cytosol)

4. Hydroxymethylbilane Synthase (HMBS), EC 2.5.1.61, 4.3.1.8
   H2O + 4 Porphobilinogen -> Hydroxymethylbilane + 4 Ammonium  (cytosol)

5. Uroporphyrinogen-Iii Synthase (UPP3S), EC 4.2.1.75
   Hydroxymethylbilane -> H2O + Uroporphyrinogen III  (cytosol)

6. Uroporphyrinogen Decarboxylase (Uroporphyrinogen Iii) (UPPDC1), EC 4.1.1.37
   4 H+ + Uroporphyrinogen III -> 4 CO2 + Coproporphyrinogen III  (cytosol)

7. Coproporphyrinogen Oxidase (O2 Required) (CPPPGO), EC 1.3.3.3
   Coproporphyrinogen III + 2 H+ + O2 -> 2 CO2 + 2 H2O + Protoporphyrinogen IX  (cytosol)
   Genes: CN68_RS07290

Genes: CN68_RS07290, CN68_RS08800